One subsystem of Path2Models BMID000000142638, a genome-scale metabolic model of Mycobacterium tuberculosis (strain CCDC5079): 24 reactions and 32 genes.
The model assigns no subsystems; reactions are grouped by the KEGG pathway of their KEGG reaction, so a group may be only a fragment of its pathway. Arrows are two-way because the pipeline did not curate directions.

reaction | equation | compartment | EC | gene rule | PMID
L-serine hydro-lyase (adding homocysteine; L-cystathionine-forming) | H2O + L-cystathionine dizwitterion <=> homocysteine zwitterion + L-serine | intracellular | 4.2.1.22 | CCDC5079_0995 | -
Trimethylaminoacetate:L-homosysteine S-methyltransferase | homocysteine zwitterion + betaine <=> N,N-dimethylglycine zwitterion + L-methionine zwitterion | intracellular | 2.1.1.5 | CCDC5079_1046 or CCDC5079_1964 or CCDC5079_2268 | -
O-phospho-L-serine phosphohydrolase | H2O + O-phospho-L-serine <=> L-serine + phosphate | intracellular | 3.1.3.2, 3.1.3.26, 3.1.3.3, 3.1.3.8 | CCDC5079_2799 | -
5,10-Methylenetetrahydrofolate:glycine hydroxymethyltransferase | (6R)-5,10-methylenetetrahydrofolate + H2O + glycine <=> L-serine + (6S)-5,6,7,8-tetrahydrofolate | intracellular | 2.1.2.1 | CCDC5079_0063 or CCDC5079_1009 or CCDC5079_2046 | -
L-serine ammonia-lyase | NH4(+) + pyruvate <=> L-serine | intracellular | 4.2.1.13, 4.3.1.15, 4.3.1.17, 4.3.1.19 | CCDC5079_0062 or CCDC5079_1455 | -
CDP-diacylglycerol:L-serine 3-phosphatidyltransferase | H(+) + CMP + 3-sn-phosphatidyl-L-serine <=> a CDP-diacylglycerol + L-serine | intracellular | 2.7.8.8 | CCDC5079_0407 | -
L-serine hydro-lyase [adding 1-C-(indol-3-yl)glycerol 3-phosphate; L-tryptophan and glyceraldehyde-3-phosphate-forming] | H2O + D-glyceraldehyde 3-phosphate + L-tryptophan zwitterion <=> L-serine + (1S,2R)-1-C-(indol-3-yl)glycerol 3-phosphate(2-) | intracellular | 4.2.1.20 | CCDC5079_1489 or CCDC5079_1490 | -
L-serine hydro-lyase (adding hydrogen sulfide, L-cysteine-forming) | H2O + L-cysteine zwitterion <=> H(+) + L-serine + hydrogen sulfide | intracellular | 4.2.1.22, 4.4.1.1 | CCDC5079_0995 | -
L-Serine:glyoxylate aminotransferase | L-serine + glyoxylate <=> glycine + 3-hydroxypyruvate | intracellular | 2.6.1.45 | CCDC5079_0063 or CCDC5079_1009 | -
glycine:lipoylprotein oxidoreductase (decarboxylating and acceptor-aminomethylating) | CO(2) + S(8)-aminomethyldihydrolipoylprotein <=> glycine + lipoylprotein | intracellular | 1.4.4.2 | CCDC5079_1689 | -
dihydrolipoylprotein:NAD+ oxidoreductase | H(+) + NADH(2-) + lipoylprotein <=> dihydrolipoylprotein + NAD(+) | intracellular | 1.8.1.4 | CCDC5079_0434 or CCDC5079_0735 or CCDC5079_3051 | -
S-aminomethyldihydrolipoylprotein:(6S)-tetrahydrofolate aminomethyltransferase (ammonia-forming) | NH4(+) + dihydrolipoylprotein + (6R)-5,10-methylenetetrahydrofolate <=> (6S)-5,6,7,8-tetrahydrofolate + S(8)-aminomethyldihydrolipoylprotein | intracellular | 2.1.2.10 | CCDC5079_2046 or CCDC5079_0063 or CCDC5079_1009 | -
3-Phospho-D-glycerate:NAD+ 2-oxidoreductase | H(+) + NADH(2-) + 3-phospho-hydroxypyruvate <=> 3-phospho-D-glycerate + NAD(+) | intracellular | 1.1.1.95 | CCDC5079_0674 or CCDC5079_2751 | -
2-Phospho-D-glycerate 2,3-phosphomutase | 3-phospho-D-glycerate <=> 2-phospho-D-glycerate | intracellular | 5.4.2.1, 5.4.2.4 | CCDC5079_0458 or CCDC5079_2065 or CCDC5079_2237 or CCDC5079_2966 or CCDC5079_3567 | -
ATP:(R)-glycerate 3-phosphotransferase | H(+) + 3-phospho-D-glycerate + ADP <=> D-glycerate + ATP | intracellular | 2.7.1.31 | CCDC5079_2040 | -
L-Homoserine:NAD+ oxidoreductase | H(+) + NADH(2-) + L-aspartate 4-semialdehyde <=> L-homoserine zwitterion + NAD(+) | intracellular | 1.1.1.3 | CCDC5079_1197 | -
ATP:L-homoserine O-phosphotransferase | H(+) + O-phosphonato-L-homoserine(2-) + ADP <=> ATP + L-homoserine zwitterion | intracellular | 2.7.1.39 | CCDC5079_1199 | -
L-homoserine:NADP+ oxidoreductase | H(+) + L-aspartate 4-semialdehyde + NADPH <=> L-homoserine zwitterion + NADP(+) | intracellular | 1.1.1.3 | CCDC5079_1197 | -
L-Aspartate-4-semialdehyde:NADP+ oxidoreductase (phosphorylating) | H(+) + 4-phosphonato-L-aspartic acid(2-) + NADPH <=> L-aspartate 4-semialdehyde + NADP(+) + phosphate | intracellular | 1.2.1.11 | CCDC5079_3440 | -
ATP:L-aspartate 4-phosphotransferase | ATP + L-aspartate(1-) <=> 4-phosphonato-L-aspartic acid(2-) + ADP | intracellular | 2.7.2.4 | CCDC5079_3441 | -
3-Phosphoserine:2-oxoglutarate aminotransferase | 2-oxoglutarate + O-phospho-L-serine <=> 3-phospho-hydroxypyruvate + L-glutamate | intracellular | 2.6.1.52 | CCDC5079_0815 | -
L-threonine ammonia-lyase (2-oxobutanoate-forming) | NH4(+) + 2-oxobutanoate <=> L-threonine zwitterion | intracellular | 4.3.1.19 | CCDC5079_1455 | -
O-phospho-L-homoserine phosphate-lyase (adding water;L-threonine-forming) | O-phosphonato-L-homoserine(2-) + H2O <=> L-threonine zwitterion + phosphate | intracellular | 4.2.3.1, 4.2.99.2 | CCDC5079_1198 | -
aminoacetone:oxygen oxidoreductase(deaminating) | NH4(+) + hydrogen peroxide + methylglyoxal <=> ammonioacetone + H2O + dioxygen | intracellular | 1.4.3.21, 1.4.3.4 | CCDC5079_2925 | -

Genes: CCDC5079_0458, CCDC5079_2065, CCDC5079_2237, CCDC5079_2966, CCDC5079_3567, CCDC5079_2040, CCDC5079_0674, CCDC5079_2751, CCDC5079_0995, CCDC5079_3441, CCDC5079_0815, CCDC5079_2799, CCDC5079_0063, CCDC5079_1009, CCDC5079_2046, CCDC5079_1455, CCDC5079_1198, CCDC5079_3440, CCDC5079_0062, CCDC5079_1199, CCDC5079_1689, CCDC5079_1197, CCDC5079_2925, CCDC5079_0434, CCDC5079_0735, CCDC5079_3051, CCDC5079_0407, CCDC5079_1489, CCDC5079_1490, CCDC5079_1046, CCDC5079_1964, CCDC5079_2268

Subsystem: Glycine, serine and threonine metabolism